One subsystem of Mergem of Model Exported from COBRA Toolbox translated to bigg (mergem v1.1.0) (felipeg210303/Bacillus_GEMs_Paper), a genome-scale metabolic model of Bacillus subtilis subsp. subtilis str. 168: 20 reactions and 29 genes.
The model file names no subsystems; reactions are grouped by the subsystem or pathway that their identifiers have in BiGG, VMH, KEGG or MetaCyc, so a group may be only a fragment of its pathway.

- NAD+|NAD|Nicotinamide adenine dinucleotide|DPN|Diphosphopyridine nucleotide|Nadide|Nicotinamideadeninedinucleotide|nad + L-Proline|2-Pyrrolidinecarboxylic acid|L-proline|l-proline ⇌ (S)-1-Pyrroline-5-carboxylate|L-1-Pyrroline-5-carboxylate|1-Pyrroline-5-carboxylate|1-pyrroline-5-carboxylate + H+|h+ + NADH|DPNH|Nicotinamide adenine dinucleotide - reduced|Nicotinamideadeninedinucleotide-reduced|nadh in the unknown or cytosol or extracellular. Pyrroline-5-carboxylate reductase (EC 1.5.1.2), ProG-like;Pyrroline-5-carboxylate reductase (EC 1.5.1.2)(BSU18480);Pyrroline-5-carboxylate reductase (EC 1.5.1.2)(BSU23800);Proline dehydrogenase (Proline oxidase) (EC 1.5.99.8) (BSU03200), encoded by proCC [BSU12910] or proH [BSU18480] or proI [BSU23800] or putB [BSU03200].
- ATP|Adenosine 5'-triphosphate|atp + L-Glutamate|L-Glutamic acid|L-Glutaminic acid|L-glutamate|GLU|Glutamate|l-glutamate|Glutaminic acid|2-Aminoglutaric acid|glutamate|DL-Glutamate|DL-Glutaminic acid + H+|h+ → ADP|Adenosine 5'-diphosphate|adp + L-Glutamyl 5-phosphate|L-Glutamate 5-phosphate|L-glutamate-5-phosphate|l-glutamate-5-phosphate|L-gamma-glutamyl 5-phosphate in the unknown or cytosol or extracellular. Glutamate 5-kinase (EC 2.7.2.11), encoded by proB [BSU13120] or proJ [BSU18470].
- L-Glutamyl 5-phosphate|L-Glutamate 5-phosphate|L-glutamate-5-phosphate|l-glutamate-5-phosphate|L-gamma-glutamyl 5-phosphate + NADPH|TPNH|Nicotinamide adenine dinucleotide phosphate - reduced|Nicotinamideadeninedinucleotidephosphate-reduced|nadph → L-Glutamate 5-semialdehyde|L-Glutamate gamma-semialdehyde|L-Glutamate5-semialdehyde|L-glutamate-gamma-semialdehyde|L-glutamate 5-semialdehyde|l-glutamate gamma-semialdehyde + NADP+|NADP|Nicotinamide adenine dinucleotide phosphate|beta-Nicotinamide adenine dinucleotide phosphate|TPN|Triphosphopyridine nucleotide|Nicotinamide adenine dinucleotide phosphate -|Nicotinamideadeninedinucleotidephosphate|nadp + Orthophosphate|Phosphate|Phosphoric acid|Orthophosphoric acid|phosphate|pi in the unknown or cytosol or extracellular. Gamma-glutamyl phosphate reductase (EC 1.2.1.41), encoded by proA [BSU13130].
- H2O|Water|HO-|OH-|h2o + NADP+|NADP|Nicotinamide adenine dinucleotide phosphate|beta-Nicotinamide adenine dinucleotide phosphate|TPN|Triphosphopyridine nucleotide|Nicotinamide adenine dinucleotide phosphate -|Nicotinamideadeninedinucleotidephosphate|nadp + Succinate semialdehyde|Succinic semialdehyde|4-Oxobutanoate|succinate semialdehyde ⇌ 2 H+|h+ + NADPH|TPNH|Nicotinamide adenine dinucleotide phosphate - reduced|Nicotinamideadeninedinucleotidephosphate-reduced|nadph + Succinate|Succinic acid|Butanedionic acid|Ethylenesuccinic acid|succinate in the unknown or cytosol or extracellular. Succinate-semialdehyde dehydrogenase [NADP+] (EC 1.2.1.16) (EC 1.2.1.79), encoded by gabD [BSU03910].
- (S)-1-Pyrroline-5-carboxylate|L-1-Pyrroline-5-carboxylate|1-Pyrroline-5-carboxylate|1-pyrroline-5-carboxylate + 2 H2O|Water|HO-|OH-|h2o + NAD+|NAD|Nicotinamide adenine dinucleotide|DPN|Diphosphopyridine nucleotide|Nadide|Nicotinamideadeninedinucleotide|nad ⇌ L-Glutamate|L-Glutamic acid|L-Glutaminic acid|L-glutamate|GLU|Glutamate|l-glutamate|Glutaminic acid|2-Aminoglutaric acid|glutamate|DL-Glutamate|DL-Glutaminic acid + H+|h+ + NADH|DPNH|Nicotinamide adenine dinucleotide - reduced|Nicotinamideadeninedinucleotide-reduced|nadh in the unknown or cytosol or extracellular. Delta-1-pyrroline-5-carboxylate dehydrogenase (EC 1.5.1.12) (EC 1.2.1.88), encoded by putC [BSU03210] or rocA [BSU37780].
- N-Acetylornithine|N2-Acetyl-L-ornithine|N2-acetyl-L-ornithine|N-acetyl-L-ornithine + 2-Oxoglutarate|Oxoglutaric acid|2-Ketoglutaric acid|alpha-Ketoglutaric acid|2-oxoglutarate ⇌ N-Acetyl-L-glutamate 5-semialdehyde|2-Acetamido-5-oxopentanoate|N-acetyl-L-glutamate 5-semialdehyde + L-Glutamate|L-Glutamic acid|L-Glutaminic acid|L-glutamate|GLU|Glutamate|l-glutamate|Glutaminic acid|2-Aminoglutaric acid|glutamate|DL-Glutamate|DL-Glutaminic acid in the unknown or cytosol or extracellular. Acetylornithine aminotransferase (EC 2.6.1.11), encoded by argD [BSU11220].
- 4-Hydroxy-L-glutamate|4-Hydroxy-L-glutamic acid|L-erythro-4-Hydroxyglutamate + 2-Oxoglutarate|Oxoglutaric acid|2-Ketoglutaric acid|alpha-Ketoglutaric acid|2-oxoglutarate ⇌ 4-Hydroxy-2-oxoglutarate|4-Hydroxy-2-oxoglutaric acid|D-4-Hydroxy-2-oxoglutarate + L-Glutamate|L-Glutamic acid|L-Glutaminic acid|L-glutamate|GLU|Glutamate|l-glutamate|Glutaminic acid|2-Aminoglutaric acid|glutamate|DL-Glutamate|DL-Glutaminic acid in the unknown or cytosol or extracellular. Aspartate aminotransferase (EC 2.6.1.1), encoded by bacF [BSU37690] or aspB [BSU22370].
- 4-Hydroxy-2-oxoglutarate|4-Hydroxy-2-oxoglutaric acid|D-4-Hydroxy-2-oxoglutarate + D-Aspartate|D-Aspartic acid ⇌ 4-Hydroxy-L-glutamate|4-Hydroxy-L-glutamic acid|L-erythro-4-Hydroxyglutamate + Oxaloacetate|Oxalacetic acid|Oxaloacetic acid|2-Oxobutanedioic acid|Oxosuccinic acid|keto-Oxaloacetate|oxaloacetate in the unknown or cytosol or extracellular. D-alanine aminotransferase (EC 2.6.1.21) (D-aspartate aminotransferase) (D-amino acid aminotransferase) (D-amino acid transaminase) (DAAT), encoded by dat [BSU09670].
- L-1-Pyrroline-3-hydroxy-5-carboxylate|3-Hydroxy-L-1-pyrroline-5-carboxylate|(3R,5S)-1-Pyrroline-3-hydroxy-5-carboxylate + 2 H2O|Water|HO-|OH-|h2o + NADP+|NADP|Nicotinamide adenine dinucleotide phosphate|beta-Nicotinamide adenine dinucleotide phosphate|TPN|Triphosphopyridine nucleotide|Nicotinamide adenine dinucleotide phosphate -|Nicotinamideadeninedinucleotidephosphate|nadp ⇌ 4-Hydroxy-L-glutamate|4-Hydroxy-L-glutamic acid|L-erythro-4-Hydroxyglutamate + H+|h+ + NADPH|TPNH|Nicotinamide adenine dinucleotide phosphate - reduced|Nicotinamideadeninedinucleotidephosphate-reduced|nadph in the unknown or cytosol or extracellular. L-1-pyrroline-3-hydroxy-5-carboxylate:NADP+oxidoreductase, encoded by putC [BSU03210] or rocA [BSU37780].
- NADP+|NADP|Nicotinamide adenine dinucleotide phosphate|beta-Nicotinamide adenine dinucleotide phosphate|TPN|Triphosphopyridine nucleotide|Nicotinamide adenine dinucleotide phosphate -|Nicotinamideadeninedinucleotidephosphate|nadp + L-Proline|2-Pyrrolidinecarboxylic acid|L-proline|l-proline ⇌ (S)-1-Pyrroline-5-carboxylate|L-1-Pyrroline-5-carboxylate|1-Pyrroline-5-carboxylate|1-pyrroline-5-carboxylate + H+|h+ + NADPH|TPNH|Nicotinamide adenine dinucleotide phosphate - reduced|Nicotinamideadeninedinucleotidephosphate-reduced|nadph in the unknown or cytosol or extracellular. Pyrroline-5-carboxylate reductase (EC 1.5.1.2), ProG-like;Pyrroline-5-carboxylate reductase (EC 1.5.1.2)(BSU18480);Pyrroline-5-carboxylate reductase (EC 1.5.1.2)(BSU23800), encoded by proCC [BSU12910] or proH [BSU18480] or proI [BSU23800].
- N-Acetyl-L-glutamate|N-Acetyl-L-glutamic acid|N-acetyl-L-glutamate|n-acetyl-l-glutamate + ATP|Adenosine 5'-triphosphate|atp + H+|h+ → N-Acetyl-L-glutamate 5-phosphate|N-Acetyl-L-glutamyl 5-phosphate|N-acetyl-glutamyl-phosphate|N-acetyl-5-glutamyl phosphate|n-acetylglutamyl-phosphate + ADP|Adenosine 5'-diphosphate|adp in the unknown or cytosol or extracellular. Acetylglutamate kinase (EC 2.7.2.8), encoded by argB [BSU11210].
- FAD|Flavin adenine dinucleotide|Flavin adenine dinucleotide oxidized|Flavinadeninedinucleotideoxidized|fad + L-Proline|2-Pyrrolidinecarboxylic acid|L-proline|l-proline ⇌ (S)-1-Pyrroline-5-carboxylate|L-1-Pyrroline-5-carboxylate|1-Pyrroline-5-carboxylate|1-pyrroline-5-carboxylate + FADH2|Flavin adenine dinucleotide reduced|Flavinadeninedinucleotidereduced|fadh2 in the unknown or cytosol or extracellular. Proline dehydrogenase (Proline oxidase) (EC 1.5.99.8), encoded by putM [BSU32850].
- L-Aspartate|L-Aspartic acid|2-Aminosuccinic acid|L-aspartate|Aspartate|Aspartic acid|aspartate|l-aspartate + ATP|Adenosine 5'-triphosphate|atp + L-Citrulline|2-Amino-5-ureidovaleric acid|Citrulline|L-citrulline|citrulline → AMP|Adenosine 5'-monophosphate|Adenylic acid|Adenylate|5'-AMP|5'-Adenylic acid|5'-Adenosine monophosphate|Adenosine 5'-phosphate|amp + N-(L-Arginino)succinate|N(omega)-(L-Arginino)succinate|L-Argininosuccinate|L-Argininosuccinic acid|L-Arginosuccinic acid|N-omega-(L-Arginino)succinate|L-argininosuccinate|2-(Nomega-L-Arginino)succinate|l-arginino-succinate + Pyrophosphate|Pyrophosphoric acid|Diphosphate|PPi|diphosphate|pyrophosphate in the unknown or cytosol or extracellular. Argininosuccinate synthase (EC 6.3.4.5), encoded by argG [BSU29450].
- S-Methyl-5-thio-D-ribose 1-phosphate|5-Methylthio-5-deoxy-D-ribose 1-phosphate|S-Methyl-5-thio-alpha-D-ribose 1-phosphate|S-Methyl-5-thio-5-deoxy-D-ribose 1-phosphate|5-Methylthio-5-deoxy-D-ribose1-phosphate|methylthioribose-1-phosphate ⇌ S-Methyl-5-thio-D-ribulose 1-phosphate|5-Methylthio-5-deoxy-D-ribulose 1-phosphate|5-Methylthio-5-deoxy-D-ribulose1-phosphate|methylthioribulose-1-phosphate in the unknown or cytosol or extracellular. Methylthioribose-1-phosphate isomerase (EC 5.3.1.23), encoded by mtnA [BSU13550].
- S-Methyl-5-thio-D-ribulose 1-phosphate|5-Methylthio-5-deoxy-D-ribulose 1-phosphate|5-Methylthio-5-deoxy-D-ribulose1-phosphate|methylthioribulose-1-phosphate → 2,3-Diketo-5-methylthiopentyl-1-phosphate|5-(Methylthio)-2,3-dioxopentyl phosphate|2,3-diketo-5-methylthio-1-phosphopentane|2,3-diketo5-methylthio-1-phosphopentane|2,3-diketo-5-methylthiopentyl-1-phosphate|2-3-diketo-5-methylthio-1-phosphopentane + H2O|Water|HO-|OH-|h2o in the unknown or cytosol or extracellular. Methylthioribulose-1-phosphate dehydratase (EC 4.2.1.109), encoded by mtnB [BSU13610].
- 2 ATP|Adenosine 5'-triphosphate|atp + L-Glutamine|L-2-Aminoglutaramic acid|L-glutamine|l-glutamine + H2O|Water|HO-|OH-|h2o + HCO3-|Bicarbonate|Hydrogencarbonate|Acid carbonate|Carbonic acid|Dihydrogen carbonate|H2CO3|carbonic acid|carbonicacid|HCO(3-)|HCO3(-) → 2 ADP|Adenosine 5'-diphosphate|adp + Carbamoyl phosphate|Carbamoylphosphate|carbamoyl-phosphate|carbamoyl phosphate + L-Glutamate|L-Glutamic acid|L-Glutaminic acid|L-glutamate|GLU|Glutamate|l-glutamate|Glutaminic acid|2-Aminoglutaric acid|glutamate|DL-Glutamate|DL-Glutaminic acid + H+|h+ + Orthophosphate|Phosphate|Phosphoric acid|Orthophosphoric acid|phosphate|pi in the unknown or cytosol or extracellular. Carbamoyl-phosphate synthase small chain (EC 6.3.5.5);Carbamoyl-phosphate synthase large chain (EC 6.3.5.5)(BSU11240);Carbamoyl-phosphate synthase large chain (EC 6.3.5.5)(BSU15520), encoded by (carA [BSU11230] and carB [BSU11240]) or (pyrAA [BSU15510] and pyrAB [BSU15520]).
- N-Acetylornithine|N2-Acetyl-L-ornithine|N2-acetyl-L-ornithine|N-acetyl-L-ornithine + H2O|Water|HO-|OH-|h2o ⇌ Acetate|Acetic acid|Ethanoic acid|Glacial acetic acid|acetate|ACET + L-Ornithine|(S)-2,5-Diaminovaleric acid|(S)-2,5-Diaminopentanoic acid|(S)-2,5-Diaminopentanoate|Ornithine|2,5-Diaminovaleric acid|2,5-Diaminopentanoic acid|2,5-Diaminopentanoate|L-ornithine|ornithine|l-ornithine in the unknown or cytosol or extracellular. Acetylornithine deacetylase (EC 3.5.1.16);N-acyl-L-amino acid amidohydrolase (EC 3.5.1.14)(BSU10070), encoded by yodQ [BSU19710] or thiQ [BSU15350] or sndC [BSU10070].
- Agmatine|(4-Aminobutyl) guanidine|agmatine + H2O|Water|HO-|OH-|h2o ⇌ Putrescine|1,4-Butanediamine|1,4-Diaminobutane|Tetramethylenediamine|putrescine|PUTR + Urea|Carbamide|urea in the unknown or cytosol or extracellular. Agmatinase (EC 3.5.3.11), encoded by speB [BSU37490].
- Cadaverine|1,5-Pentanediamine|1,5-Diaminopentane|Pentamethylenediamine + S-Adenosylmethioninamine|(5-Deoxy-5-adenosyl)(3-aminopropyl)methylsulfonium salt|S-Adenosyl-(5')-3-methylthiopropylamine → 5'-Methylthioadenosine|Methylthioadenosine|S-Methyl-5'-thioadenosine|5-Methylthioadenosine|5'-Deoxy-5'-(methylthio)adenosine|Thiomethyladenosine|MTA|methylthioadenosine + H+|h+ + Aminopropylcadaverine in the unknown or cytosol or extracellular. S-adenosylmethioninamine:cadaverine3-aminopropyltransferase (EC 2.5.1, 2.5.1.16), encoded by speE [BSU37500].
- Acetyl-CoA|Acetyl coenzyme A|acetyl-coA|acetyl-CoA|acetyl-coa + Spermidine|N-(3-Aminopropyl)-1,4-butane-diamine|spermidine → N1-Acetylspermidine + CoA|Coenzyme A|CoA-SH|CoenzymeA|coA|coenzyme a + H+|h+ in the unknown or cytosol or extracellular. spermine/spermidine acetyltransferase (EC 2.3.1.57), encoded by bltD [BSU26600].

Subsystem: Arginine and proline metabolism